C4 photosynthetic carbon assimilation cycle, PEPCK type in Streptococcus sp. oral taxon 071 str. 73H25AP
Subsystem of Generated by homology with MetaCyc database (JunGeng/Microbiota-D3), a genome-scale metabolic model of Streptococcus sp. oral taxon 071 str. 73H25AP. It holds 3 reactions and 4 genes.

1. alanine aminotransferase;alanine:2-oxoglutarate aminotransferase;alanine transaminase;glutamatemdashpyruvate aminotransferase;L-alanine:2-oxoglutarate aminotransferase (ALANINE-AMINOTRANSFERASE-RXN), EC 2.6.1.2
   2-oxoglutarate + L-alanine <=> L-glutamate + pyruvate  (system)
   Genes: WP_000657746.1 or WP_001054633.1

2. aspartate aminotransferase;aspartate transaminase (ASPAMINOTRANS-RXN), EC 2.6.1.1
   2-oxoglutarate + L-aspartate <=> L-glutamate + oxaloacetate  (system)
   Genes: WP_000777450.1

3. phosphoenolpyruvate carboxylase (PEPCARBOX-RXN), EC 4.1.1.31
   hydrogencarbonate + phosphoenolpyruvate => oxaloacetate + phosphate  (system)
   Genes: WP_000058152.1

Genes: WP_000657746.1, WP_001054633.1, WP_000777450.1, WP_000058152.1